1262813.0 (lanl/friendlyNets): ubiquinol-8 biosynthesis (eukaryotic)
Organism: Clostridium sp. CAG:492
3 reactions.
The model file names no subsystems; reactions are grouped by the subsystem or pathway that their identifiers have in BiGG, VMH, KEGG or MetaCyc, so a group may be only a fragment of its pathway.

1. RXN-9277 (rxn25474_c0), EC 1.14.13.-
   NADPH + O2 + H+ + 3-Octaprenyl-4-hydroxybenzoate -> 3,4-dihydroxy-5-all-trans-octaprenylbenzoate + H2O + NADP  (cytosol)

2. 3-octaprenyl-4,5-dihydroxybenzoate methyltransferase (rxn22114_c0), EC 2.1.1.114
   S-Adenosyl-L-methionine + 3,4-dihydroxy-5-all-trans-octaprenylbenzoate -> S-Adenosyl-homocysteine + H+ + 3-(3,7,11,15,19,23-octamethyltetracosa-2,6,10,14,18,22-hexaenyl) -4-hydroxy-5-methoxy-benzoic acid  (cytosol)

3. RXN-9283 (rxn25479_c0), EC 4.1.1.-
   3-(3,7,11,15,19,23-octamethyltetracosa-2,6,10,14,18,22-hexaenyl) -4-hydroxy-5-methoxy-benzoic acid + H+ -> CO2 + 2-Octaprenyl-6-methoxyphenol  (cytosol)